One subsystem of 28035.9 (emmamglass/PATHGENN), a genome-scale metabolic model of Staphylococcus lugdunensis: 17 reactions and 22 genes.
The model file names no subsystems; reactions are grouped by the subsystem or pathway that their identifiers have in BiGG, VMH, KEGG or MetaCyc, so a group may be only a fragment of its pathway.
Identifiers like slg:SLGD_02329 are KEGG genes, often of other species, which seem to stand in for this genome's matching genes.

1. L-Alanine:NAD+ oxidoreductase (deaminating), EC 1.4.1.1
   H2O + NAD + L-Alanine <=> NADH + NH3 + Pyruvate + H+  (cytosol)
   Genes: slg:SLGD_02329 or slg:SLGD_01221

2. Alanine--Glyoxylate Aminotransferase, EC 2.6.1.44
   L-Alanine + Glyoxalate <=> Pyruvate + Glycine  (cytosol)
   Genes: paru:CYR75_05580

3. (S)-1-Pyrroline-5-Carboxylate:Nadp+ Oxidoreductase, EC 1.5.1.12
   2 H2O + NADP + 1-Pyrroline-5-carboxylate <=> NADPH + L-Glutamate + H+  (cytosol)
   Genes: let:O77CONTIG1_03057 or slg:SLGD_00435

4. Glutamate-Ammonia Ligase, EC 6.3.1.2
   ATP + NH3 + L-Glutamate => ADP + Phosphate + L-Glutamine + H+  (cytosol)
   Genes: slg:SLGD_01582

5. GOGAT, EC 1.4.1.13
   NADP + 2 L-Glutamate <=> NADPH + 2-Oxoglutarate + L-Glutamine + H+  (cytosol)
   Genes: slg:SLGD_02444 or sln:SLUG_23380

6. 2-Oxoglutaramate amidohydrolase, EC 3.5.1.-, 3.5.1.111, 3.5.1.3
   2-Oxoglutaramate + H2O <=> NH3 + 2-Oxoglutarate  (cytosol)
   Genes: slg:SLGD_00987

7. Glutamate Dehydrogenase 2, EC 1.4.1.3, 1.4.1.4
   H2O + NADP + L-Glutamate <=> NADPH + NH3 + 2-Oxoglutarate + H+  (cytosol)
   Genes: slg:SLGD_02444 or sln:SLUG_23380

8. Gaba Transaminase, EC 2.6.1.19
   2-Oxoglutarate + GABA <=> 4-Oxobutanoate + L-Glutamate  (cytosol)
   Genes: slg:SLGD_00392

9. 1-Pyrroline-5-Carboxylate Dehydrogenase, EC 1.5.1.12
   2 H2O + NAD + 1-Pyrroline-5-carboxylate <=> NADH + L-Glutamate + H+  (cytosol)
   Genes: let:O77CONTIG1_03057 or slg:SLGD_00435

10. Glucosamine--Fructose-6-Phosphate Aminotransferase (Isomerizing), EC 2.6.1.16
   L-Glutamine + D-fructose-6-phosphate <=> L-Glutamate + D-Glucosamine phosphate  (cytosol)
   Genes: slg:SLGD_00865 or lfb:C1X05_09295

11. 2-oxoglutarate-glutamate aminotransferase, EC 2.6.1.1
   2-Oxoglutarate + L-Aspartate <=> L-Glutamate + Oxaloacetate  (cytosol)
   Genes: tphg:FUT81_09625

12. L-Glutamate:NAD+ oxidoreductase (deaminating), EC 1.4.1.2, 1.4.1.3, 1.4.1.4
   H2O + NAD + L-Glutamate <=> NADH + NH3 + 2-Oxoglutarate + H+  (cytosol)
   Genes: slg:SLGD_01902

13. 2-Oxosuccinamate amidohydrolase, EC 3.5.1.-, 3.5.1.3
   2-Oxosuccinamate + H2O <=> NH3 + Oxaloacetate  (cytosol)
   Genes: slg:SLGD_00987

14. GLUN, EC 3.5.1.2, 3.5.1.38, 6.3.5.4
   H2O + L-Glutamine => NH3 + L-Glutamate  (cytosol)
   Genes: haxi:HAALTHF_04080n or slg:SLGD_01702 or slg:SLGD_01701

15. ASNN, EC 3.5.1.1, 3.5.1.38
   L-Asparagine + H2O => NH3 + L-Aspartate  (cytosol)
   Genes: slg:SLGD_01429 or slau:SLA_1544

16. ARGSS, EC 6.3.4.5
   Citrulline + ATP + L-Aspartate => L-Argininosuccinate + PPi + AMP + 2 H+  (cytosol)
   Genes: slg:SLGD_01897

17. 2-(Nomega-L-arginino)succinate arginine-lyase (fumarate-forming), EC 4.3.2.1
   L-Argininosuccinate <=> L-Arginine + Fumarate  (cytosol)
   Genes: rsq:Rsph17025_3642 or slg:SLGD_01898

Subsystem: Alanine, aspartate and glutamate metabolism